Pseudomonas_aeruginosa_RSW15_SEED_model (liaochen1988/Source_code_for_Pseudomonas_Metabolomics_Paper): One carbon pool by folate
Organism: Pseudomonas aeruginosa
10 reactions and 7 genes.
The model file names no subsystems; reactions are grouped by the subsystem or pathway that their identifiers have in BiGG, VMH, KEGG or MetaCyc, so a group may be only a fragment of its pathway.

- NADP + 5-Methyltetrahydrofolate <-> NADPH + H+ + 5-10-Methylenetetrahydrofolate in the cytosol_0. 5-methyltetrahydrofolate:NADP+ oxidoreductase (EC 1.5.1.20), encoded by fig|287.6645.peg.494.
- NADP + 5-10-Methylenetetrahydrofolate <-> NADPH + 5-10-Methenyltetrahydrofolate in the cytosol_0. 5,10-methylenetetrahydrofolate:NADP+ oxidoreductase (EC 1.5.1.5), encoded by fig|287.6645.peg.3833 and fig|287.6645.peg.3833.
- H2O + 5-10-Methenyltetrahydrofolate <-> H+ + 10-Formyltetrahydrofolate in the cytosol_0. 5,10-Methenyltetrahydrofolate 5-hydrolase(decyclizing) (EC 3.5.4.9), encoded by fig|287.6645.peg.3833 and fig|287.6645.peg.3833.
- 2 H+ + Tetrahydrofolate + N-Formyl-GAR <-> H2O + 5-10-Methenyltetrahydrofolate + GAR in the cytosol_0. rxn03005 (EC 2.1.2.2), encoded by fig|287.6645.peg.4721.
- H2O + 5-10-Methenyltetrahydrofolate <-> H+ + 5-Formyltetrahydrofolate in the cytosol_0. S Aminomethyldihydrolipoylprotein 6S tetrahydrofolate aminomethyltransferase ammonia forming (EC 2.1.2.10), encoded by fig|287.6645.peg.4721.
- L-Glutamate + 5-Formyltetrahydrofolate <-> H+ + Tetrahydrofolate + N-Formyl-L-glutamate in the cytosol_0. 5-Formyltetrahydrofolate:L-glutamate N-formiminotransferase (EC 2.1.2.5), encoded by fig|287.6645.peg.18.
- NADP + Tetrahydrofolate <-> NADPH + H+ + Dihydrofolate in the cytosol_0. 5,6,7,8-Tetrahydrofolate:NADP+ oxidoreductase (EC 1.5.1.3), encoded by fig|287.6645.peg.1652 or fig|287.6645.peg.411.
- NADP + Dihydrofolate <-> NADPH + H+ + Folate in the cytosol_0. Dihydrofolate:NADP+ oxidoreductase (EC 1.5.1.3), encoded by fig|287.6645.peg.1652 or fig|287.6645.peg.411.
- ATP + 5-Formyltetrahydrofolate -> ADP + Phosphate + 5-10-Methenyltetrahydrofolate in the cytosol_0. 5-Formyltetrahydrofolate cyclo-ligase (ADP-forming) (EC 6.3.3.2), encoded by fig|287.6645.peg.6141.
- NAD + 5-Methyltetrahydrofolate <-> NADH + H+ + 5-10-Methylenetetrahydrofolate in the cytosol_0. 5-methyltetrahydrofolate:NAD+ oxidoreductase (EC 1.5.1.20), encoded by fig|287.6645.peg.494.

Genes: fig|287.6645.peg.494, fig|287.6645.peg.3833, fig|287.6645.peg.18, fig|287.6645.peg.6141, fig|287.6645.peg.4721, fig|287.6645.peg.1652, fig|287.6645.peg.411